MGYG000311580.gff (ParkinsonLab/ChickenGIT_modeling): NAD biosynthesis from 2-amino-3-carboxymuconate semialdehyde
Organism: an organism or community that the file does not name
5 reactions and 2 genes.

- ATP + Nicotinamide ribonucleotide <=> PPi + NAD in the cytosol. ATP:nicotinamide-nucleotide adenylyltransferase (EC 2.7.7.18), no gene assigned. KEGG R00137; MetaNetX MNXR95841.
- H+ + PRPP + Quinolinate => CO2 + PPi + Nicotinate ribonucleotide in the cytosol. Nicotinate-nucleotide:pyrophosphate phosphoribosyltransferase (carboxylating) (EC 2.4.2.19), encoded by MGYG000311580_4_98463_99257. KEGG R03348; MetaNetX MNXR101980.
- ATP + Nicotinate ribonucleotide <=> PPi + Deamido-NAD in the cytosol. ATP:nicotinamide-nucleotide adenylyltransferase (EC 2.7.7.18), no gene assigned. KEGG R03005; MetaNetX MNXR101978.
- ATP + NH3 + Deamido-NAD => 2 H+ + AMP + PPi + NAD in the cytosol. deamido-NAD+:ammonia ligase (AMP-forming) (EC 6.3.5.1), encoded by MGYG000311580_5_49651_47750. KEGG R00189; MetaNetX MNXR101897.
- H2O + ATP + L-Glutamine + Deamido-NAD => 2 H+ + L-Glutamate + AMP + PPi + NAD in the cytosol. Deamido-NAD+:L-glutamine amido-ligase (AMP-forming) (EC 6.3.5.1), encoded by MGYG000311580_5_49651_47750. KEGG R00257; MetaNetX MNXR97678.

Genes: MGYG000311580_5_49651_47750, MGYG000311580_4_98463_99257